One subsystem of AGORA2 Escherichia coli H120, a genome-scale metabolic model of Escherichia coli H120, version 2.01: 13 reactions and 22 genes.

1. D-Glutamate hydro-lyase (cyclizing)
   D-Glutamate ⇌ 5-Oxo-D-proline + H2O  (cytosol)
   Genes: EREG_RS12650

2. glutamate racemase, EC 5.1.1.3
   D-Glutamate ⇌ L-glutamate  (cytosol)
   Genes: 656383.3.4866.peg

3. 4-aminobutyrate transaminase, EC 2.6.1.19
   4-Aminobutanoate + 2-Oxoglutarate ⇌ L-glutamate + Succinic semialdehyde  (cytosol)
   Genes: EREG_RS19165 or EREG_RS13005

4. L-Alanine Transaminase, EC 2.6.1.2
   2-Oxoglutarate + L-alanine ⇌ L-glutamate + Pyruvate  (cytosol)
   Genes: 656383.3.3669.peg

5. ATP:L-glutamate 1-phosphotransferase
   ATP + L-glutamate + H+ ⇌ ADP + L-Glutamyl 1-phosphate  (cytosol)
   Genes: WP_000111269.1 or EREG_RS14320

6. Glutamine Synthetase, EC 6.3.1.2
   ATP + L-glutamate + Ammonium → ADP + L-glutamine + H+ + phosphate  (cytosol)
   Genes: 656383.3.4754_18.peg

7. glutaminase, EC 1.4.1.13, 1.4.7.1, 3.5.1.2, 3.5.1.38, 4.3.3.6, 6.3.4.2, 6.3.5.2, 6.3.5.4, 6.3.5.5
   L-glutamine + H2O → L-glutamate + Ammonium  (cytosol)
   Genes: 656383.3.3274.peg or 656383.3.616.peg

8. Glutamate Decarboxylase, EC 4.1.1.15
   L-glutamate + H+ → 4-Aminobutanoate + CO2  (cytosol)
   Genes: (EREG_RS00130 or WP_000641548.1) or (WP_000978647.1 or WP_001295380.1)

9. glutamate dehydrogenase (NADP), EC 1.4.1.4
   L-glutamate + H2O + NADP+ ⇌ 2-Oxoglutarate + H+ + NADPH + Ammonium  (cytosol)
   Genes: 656383.3.338_8.peg

10. L-Glutamate:NADP+ oxidoreductase (transaminating), EC 1.4.1.13
   2 L-glutamate + NADP+ ⇌ 2-Oxoglutarate + L-glutamine + H+ + NADPH  (cytosol)
   Genes: (EREG_RS12710 or EREG_RS15840) and EREG_RS15835

11. glutamate synthase (NADH2), EC 1.4.1.13
   2-Oxoglutarate + L-glutamine + H+ + NADH → 2 L-glutamate + NAD+  (cytosol)
   Genes: 656383.3.1559_2.peg or 656383.3.1560_1.peg or 656383.3.3822_2.peg

12. 1-pyrroline-5-carboxylate dehydrogenase, EC 1.5.1.12
   1-Pyrroline-5-carboxylate + 2 H2O + NAD+ → L-glutamate + H+ + NADH  (cytosol)
   Genes: EREG_RS17605

13. 1-pyrroline-5-carboxylate dehydrogenase, EC 1.5.1.12
   L-Glutamate 5-semialdehyde + H2O + NAD+ → L-glutamate + 2 H+ + NADH  (cytosol)
   Genes: EREG_RS17605

Subsystem: Glutamate metabolism